One subsystem of AGORA2 Shigella flexneri 6603 63, a genome-scale metabolic model of Shigella flexneri 6603 63, version 2.01: 1047 reactions (part 3 of 5).

413. Dihydroxyvoriconazole Glucuronide diffusion extracellular to periplasm
   Dihydroxyvoriconazole Glucuronide [extracellular space] <=> Dihydroxyvoriconazole Glucuronide [periplasm]

414. Glucuronate transport in via proton symport Dihydroxyvoriconazole Glucuronide, periplasmatic
   Dihydroxyvoriconazole Glucuronide [periplasm] + H+ [periplasm] => Dihydroxyvoriconazole Glucuronide [cytosol] + H+ [cytosol]

415. beta-glucuronidase reaction product export Dihydroxyvoriconazole, periplasmatic
   Dihydroxyvoriconazole [cytosol] => Dihydroxyvoriconazole [periplasm]

416. Dihydroxyvoriconazole diffusion extracellular to periplasm
   Dihydroxyvoriconazole [extracellular space] <=> Dihydroxyvoriconazole [periplasm]

417. 2-deoxy-D-ribose diffusion extracellular to periplasm
   2-deoxy-D-ribose [extracellular space] <=> 2-deoxy-D-ribose [periplasm]

418. Deoxyribose transport via ABC system, periplasmatic
   ATP [cytosol] + 2-deoxy-D-ribose [periplasm] + H2O [cytosol] => ADP [cytosol] + 2-deoxy-D-ribose [cytosol] + H+ [cytosol] + phosphate [cytosol]

419. Deoxyuridine diffusion extracellular to periplasm
   Deoxyuridine [extracellular space] <=> Deoxyuridine [periplasm]

420. deoxyuridine transport in via proton symport, periplasmatic
   Deoxyuridine [periplasm] + H+ [periplasm] => Deoxyuridine [cytosol] + H+ [cytosol]

421. Dextrorphan O-Glucuronide diffusion extracellular to periplasm
   Dextrorphan O-Glucuronide [extracellular space] <=> Dextrorphan O-Glucuronide [periplasm]

422. Glucuronate transport in via proton symport Dextrorphan O-Glucuronide, periplasmatic
   Dextrorphan O-Glucuronide [periplasm] + H+ [periplasm] => Dextrorphan O-Glucuronide [cytosol] + H+ [cytosol]

423. beta-glucuronidase reaction product export Dextrorphan, periplasmatic
   Dextrorphan [cytosol] => Dextrorphan [periplasm]

424. Dextrorphan diffusion extracellular to periplasm
   Dextrorphan [extracellular space] <=> Dextrorphan [periplasm]

425. Efavirenz Glucuronide diffusion extracellular to periplasm
   Efavirenz Glucuronide [extracellular space] <=> Efavirenz Glucuronide [periplasm]

426. Glucuronate transport in via proton symport Efavirenz Glucuronide, periplasmatic
   Efavirenz Glucuronide [periplasm] + H+ [periplasm] => Efavirenz Glucuronide [cytosol] + H+ [cytosol]

427. beta-glucuronidase reaction product export Efavirenz, periplasmatic
   Efavirenz [cytosol] => Efavirenz [periplasm]

428. Efavirenz diffusion extracellular to periplasm
   Efavirenz [extracellular space] <=> Efavirenz [periplasm]

429. Eltrombopag Glucuronide (M2) diffusion extracellular to periplasm
   Eltrombopag Glucuronide (M2) [extracellular space] <=> Eltrombopag Glucuronide (M2) [periplasm]

430. Glucuronate transport in via proton symport Eltrombopag Glucuronide (M2), periplasmatic
   Eltrombopag Glucuronide (M2) [periplasm] + H+ [periplasm] => Eltrombopag Glucuronide (M2) [cytosol] + H+ [cytosol]

431. Eltrombopag M3 (Glucuronide Conjugate) diffusion extracellular to periplasm
   Eltrombopag M3 (Glucuronide Conjugate) [extracellular space] <=> Eltrombopag M3 (Glucuronide Conjugate) [periplasm]

432. Glucuronate transport in via proton symport Eltrombopag M3 (Glucuronide Conjugate), periplasmatic
   Eltrombopag M3 (Glucuronide Conjugate) [periplasm] + H+ [periplasm] => Eltrombopag M3 (Glucuronide Conjugate) [cytosol] + H+ [cytosol]

433. Eltrombopag M4 (Glucuronide Conjugate) diffusion extracellular to periplasm
   Eltrombopag M4 (Glucuronide Conjugate) [extracellular space] <=> Eltrombopag M4 (Glucuronide Conjugate) [periplasm]

434. Glucuronate transport in via proton symport Eltrombopag M4 (Glucuronide Conjugate), periplasmatic
   Eltrombopag M4 (Glucuronide Conjugate) [periplasm] + H+ [periplasm] => Eltrombopag M4 (Glucuronide Conjugate) [cytosol] + H+ [cytosol]

435. beta-glucuronidase reaction product export Eltrombopag, periplasmatic
   Eltrombopag [cytosol] => Eltrombopag [periplasm]

436. Eltrombopag diffusion extracellular to periplasm
   Eltrombopag [extracellular space] <=> Eltrombopag [periplasm]

437. 17beta-estradiol 3-glucosiduronic acid diffusion extracellular to periplasm
   17beta-estradiol 3-glucosiduronic acid [extracellular space] <=> 17beta-estradiol 3-glucosiduronic acid [periplasm]

438. Glucuronate transport in via proton symport estradiol-17-glucuronide, periplasmatic
   17beta-estradiol 3-glucosiduronic acid [periplasm] + H+ [periplasm] => 17beta-estradiol 3-glucosiduronic acid [cytosol] + H+ [cytosol]

439. beta-glucuronidase reaction product export estradiol, periplasmatic
   Estradiol c [cytosol] => Estradiol c [periplasm]

440. estradiol diffusion extracellular to periplasm
   Estradiol c [extracellular space] <=> Estradiol c [periplasm]

441. 16-Glucuronide-estriol diffusion extracellular to periplasm
   16-Glucuronide-estriol [extracellular space] <=> 16-Glucuronide-estriol [periplasm]

442. Glucuronate transport in via proton symport estriol-16-glucuronide, periplasmatic
   16-Glucuronide-estriol [periplasm] + H+ [periplasm] => 16-Glucuronide-estriol [cytosol] + H+ [cytosol]

443. beta-glucuronidase reaction product export estriol, periplasmatic
   Estriol c [cytosol] => Estriol c [periplasm]

444. estriol diffusion extracellular to periplasm
   Estriol c [extracellular space] <=> Estriol c [periplasm]

445. estrone 3-glucosiduronic acid diffusion extracellular to periplasm
   estrone 3-glucosiduronic acid [extracellular space] <=> estrone 3-glucosiduronic acid [periplasm]

446. Glucuronate transport in via proton symport Estrone-3-glucuronide, periplasmatic
   estrone 3-glucosiduronic acid [periplasm] + H+ [periplasm] => estrone 3-glucosiduronic acid [cytosol] + H+ [cytosol]

447. estrone diffusion extracellular to periplasm
   Estrone cytosol [extracellular space] <=> Estrone cytosol [periplasm]

448. beta-glucuronidase reaction product export estrone, periplasmatic
   Estrone cytosol [cytosol] => Estrone cytosol [periplasm]

449. ethanesulfonate diffusion extracellular to periplasm
   ethanesulfonate [extracellular space] <=> ethanesulfonate [periplasm]

450. ethanesulfonate transport via ABC system, periplasmatic
   ATP [cytosol] + ethanesulfonate [periplasm] + H2O [cytosol] => ADP [cytosol] + ethanesulfonate [cytosol] + H+ [cytosol] + phosphate [cytosol]

451. ethanol diffusion extracellular to periplasm
   Ethanol [extracellular space] <=> Ethanol [periplasm]

452. ethanol reversible transport via proton symport, periplasmatic
   Ethanol [periplasm] + H+ [periplasm] <=> Ethanol [cytosol] + H+ [cytosol]

453. Ezetimibe Glucuronide diffusion extracellular to periplasm
   Ezetimibe Glucuronide [extracellular space] <=> Ezetimibe Glucuronide [periplasm]

454. Glucuronate transport in via proton symport Ezetimibe Glucuronide, periplasmatic
   Ezetimibe Glucuronide [periplasm] + H+ [periplasm] => Ezetimibe Glucuronide [cytosol] + H+ [cytosol]

455. beta-glucuronidase reaction product export Ezetimibe, periplasmatic
   Ezetimibe [cytosol] => Ezetimibe [periplasm]

456. Ezetimibe diffusion extracellular to periplasm
   Ezetimibe [extracellular space] <=> Ezetimibe [periplasm]

457. Fe2+ diffusion extracellular to periplasm
   Fe2+ [extracellular space] <=> Fe2+ [periplasm]

458. iron (II) transport via ABC system, periplasmatic
   ATP [cytosol] + Fe2+ [periplasm] + H2O [cytosol] => ADP [cytosol] + Fe2+ [cytosol] + H+ [cytosol] + phosphate [cytosol]

459. Fe3+ diffusion extracellular to periplasm
   Fe3+ [extracellular space] <=> Fe3+ [periplasm]

460. iron (III) transport via ABC system, periplasmatic, EC 3.6.3.30
   ATP [cytosol] + Fe3+ [periplasm] + H2O [cytosol] => ADP [cytosol] + Fe3+ [cytosol] + H+ [cytosol] + phosphate [cytosol]

461. iron III transport, periplasmatic
   Fe3+ [periplasm] => Fe3+ [cytosol]

462. Ferrichrome diffusion extracellular to periplasm
   Ferrichrome [extracellular space] <=> Ferrichrome [periplasm]

463. Ferrichrome transport via ABC module, periplasmatic, EC 3.6.3.34
   ATP [cytosol] + Ferrichrome [periplasm] + H2O [cytosol] => ADP [cytosol] + Ferrichrome [cytosol] + H+ [cytosol] + phosphate [cytosol]

464. Formate diffusion extracellular to periplasm
   Formate [extracellular space] <=> Formate [periplasm]

465. formate transport in via proton symport, periplasmatic
   Formate [periplasm] + H+ [periplasm] <=> Formate [cytosol] + H+ [cytosol]

466. D-Fructose diffusion extracellular to periplasm
   D-Fructose [extracellular space] <=> D-Fructose [periplasm]

467. D-fructose transport via PEP:Pyr PTS, periplasmatic
   D-Fructose [periplasm] + Phosphoenolpyruvate [cytosol] => D-Fructose 1-phosphate [cytosol] + Pyruvate [cytosol]

468. L-Fucose 1-phosphate diffusion extracellular to periplasm
   L-Fucose 1-phosphate [extracellular space] <=> L-Fucose 1-phosphate [periplasm]

469. Fucose 1-phosphate transport via phosphate antiport, periplasmatic
   L-Fucose 1-phosphate [periplasm] + 2 phosphate [cytosol] <=> L-Fucose 1-phosphate [cytosol] + 2 phosphate [periplasm]

470. Fumarate diffusion extracellular to periplasm
   Fumarate [extracellular space] <=> Fumarate [periplasm]

471. Fumarate transport via proton symport (2 H), periplasmatic
   Fumarate [periplasm] + 2 H+ [periplasm] => Fumarate [cytosol] + 2 H+ [cytosol]

472. Fumarate transport via diffusion, periplasmatic
   Fumarate [cytosol] <=> Fumarate [periplasm]

473. fluvstatin-glucuronide diffusion extracellular to periplasm
   fluvstatin-glucuronide [extracellular space] <=> fluvstatin-glucuronide [periplasm]

474. Glucuronate transport in via proton symport fluvstatin-glucuronide, periplasmatic
   fluvstatin-glucuronide [periplasm] + H+ [periplasm] => fluvstatin-glucuronide [cytosol] + H+ [cytosol]

475. des-isopropyl-dihydro-fluvastatin-tetranor-glucuronide diffusion extracellular to periplasm
   des-isopropyl-dihydro-fluvastatin-tetranor-glucuronide [extracellular space] <=> des-isopropyl-dihydro-fluvastatin-tetranor-glucuronide [periplasm]

476. Glucuronate transport in via proton symport des-isopropyl-dihydro-fluvastatin-tetranor-glucuronide, periplasmatic
   des-isopropyl-dihydro-fluvastatin-tetranor-glucuronide [periplasm] + H+ [periplasm] => des-isopropyl-dihydro-fluvastatin-tetranor-glucuronide [cytosol] + H+ [cytosol]

477. beta-glucuronidase reaction product export des-isopropyl-dihydro-fluvastatin-tetranor, periplasmatic
   des-isopropyl-dihydro-fluvastatin-tetranor [cytosol] => des-isopropyl-dihydro-fluvastatin-tetranor [periplasm]

478. des-isopropyl-dihydro-fluvastatin-tetranor diffusion extracellular to periplasm
   des-isopropyl-dihydro-fluvastatin-tetranor [extracellular space] <=> des-isopropyl-dihydro-fluvastatin-tetranor [periplasm]

479. beta-glucuronidase reaction product export fluvastatin, periplasmatic
   fluvastatin [cytosol] => fluvastatin [periplasm]

480. fluvastatin diffusion extracellular to periplasm
   fluvastatin [extracellular space] <=> fluvastatin [periplasm]

481. D-Glucose 6-phosphate diffusion extracellular to periplasm
   D-Glucose 6-phosphate [extracellular space] <=> D-Glucose 6-phosphate [periplasm]

482. Glucose-6-phosphate transport via phosphate antiport, periplasmatic
   D-Glucose 6-phosphate [periplasm] + 2 phosphate [cytosol] => D-Glucose 6-phosphate [cytosol] + 2 phosphate [periplasm]

483. D-Galactonate diffusion extracellular to periplasm
   D-Galactonate [extracellular space] <=> D-Galactonate [periplasm]

484. D-galactonate transport via proton symport, reversible, periplasmatic
   D-Galactonate [periplasm] + H+ [periplasm] <=> D-Galactonate [cytosol] + H+ [cytosol]

485. D-Galactarate diffusion extracellular to periplasm
   D-Galactarate [extracellular space] <=> D-Galactarate [periplasm]

486. galactarate transport in via proton symport, periplasmatic
   D-Galactarate [periplasm] + H+ [periplasm] <=> D-Galactarate [cytosol] + H+ [cytosol]

487. galactitol diffusion extracellular to periplasm
   galactitol [extracellular space] <=> galactitol [periplasm]

488. Galactitol transport via PEP:Pyr PTS, periplasmatic
   galactitol [periplasm] + Phosphoenolpyruvate [cytosol] => Galactitol 1-phosphate [cytosol] + Pyruvate [cytosol]

489. galacturonate transport in via proton symport, periplasmatic
   D-Galacturonate [cytosol] + H+ [cytosol] <=> D-Galacturonate [periplasm] + H+ [periplasm]

490. D-Galacturonate diffusion extracellular to periplasm
   D-Galacturonate [extracellular space] <=> D-Galacturonate [periplasm]

491. D-Galactose diffusion extracellular to periplasm
   D-Galactose [extracellular space] <=> D-Galactose [periplasm]

492. D-galactose transport via ABC system, periplasmatic, EC 3.6.3.17
   ATP [cytosol] + D-Galactose [periplasm] + H2O [cytosol] => ADP [cytosol] + D-Galactose [cytosol] + H+ [cytosol] + phosphate [cytosol]

493. D-Galactose Transport via Proton Symport, periplasmatic
   D-Galactose [periplasm] + 2 H+ [periplasm] <=> D-Galactose [cytosol] + 2 H+ [cytosol]

494. D-Glucosamine diffusion extracellular to periplasm
   D-Glucosamine [extracellular space] <=> D-Glucosamine [periplasm]

495. D-glucosamine transport via PEP:Pyr PTS, periplasmatic
   D-Glucosamine [periplasm] + Phosphoenolpyruvate [cytosol] => D-Glucosamine 6-phosphate [cytosol] + Pyruvate [cytosol]

496. gamma-butyrobetaine transport, periplasmatic
   gamma-butyrobetaine [cytosol] => gamma-butyrobetaine [periplasm]

497. glucuronide-conjugate of 3-methoxy-acetaminophen diffusion extracellular to periplasm
   glucuronide-conjugate of 3-methoxy-acetaminophen [extracellular space] <=> glucuronide-conjugate of 3-methoxy-acetaminophen [periplasm]

498. Glucuronate transport in via proton symport glucuronide-conjugate of 3-methoxy-acetaminophen, periplasmatic
   glucuronide-conjugate of 3-methoxy-acetaminophen [periplasm] + H+ [periplasm] => glucuronide-conjugate of 3-methoxy-acetaminophen [cytosol] + H+ [cytosol]

499. D-gluconate diffusion extracellular to periplasm
   D-gluconate [extracellular space] <=> D-gluconate [periplasm]

500. D-gluconate transport via proton symport, reversible, periplasmatic
   D-gluconate [periplasm] + H+ [periplasm] <=> D-gluconate [cytosol] + H+ [cytosol]

501. D-glucarate(2-) diffusion extracellular to periplasm
   D-glucarate(2-) [extracellular space] <=> D-glucarate(2-) [periplasm]

502. glucarate transport in via proton symport, periplasmatic
   D-glucarate(2-) [periplasm] + H+ [periplasm] <=> D-glucarate(2-) [cytosol] + H+ [cytosol]

503. D-glucuronate diffusion extracellular to periplasm
   D-glucuronate [extracellular space] <=> D-glucuronate [periplasm]

504. glucuronate transport in via proton symport, periplasmatic
   D-glucuronate [periplasm] + H+ [periplasm] <=> D-glucuronate [cytosol] + H+ [cytosol]

505. D-glucose diffusion extracellular to periplasm
   D-glucose [extracellular space] <=> D-glucose [periplasm]

506. D-glucose transport via PEP:Pyr PTS, periplasmatic
   D-glucose [periplasm] + Phosphoenolpyruvate [cytosol] => D-Glucose 6-phosphate [cytosol] + Pyruvate [cytosol]

507. L-glutamine diffusion extracellular to periplasm
   L-glutamine [extracellular space] <=> L-glutamine [periplasm]

508. L-glutamine transport via ABC system, periplasmatic, EC 3.6.3.21
   ATP [cytosol] + L-glutamine [periplasm] + H2O [cytosol] => ADP [cytosol] + L-glutamine [cytosol] + H+ [cytosol] + phosphate [cytosol]

509. Galantamine Glucuronide diffusion extracellular to periplasm
   Galantamine Glucuronide [extracellular space] <=> Galantamine Glucuronide [periplasm]

510. Glucuronate transport in via proton symport Galantamine Glucuronide, periplasmatic
   Galantamine Glucuronide [periplasm] + H+ [periplasm] => Galantamine Glucuronide [cytosol] + H+ [cytosol]

511. beta-glucuronidase reaction product export Galantamine, periplasmatic
   Galantamine [cytosol] => Galantamine [periplasm]

512. Galantamine diffusion extracellular to periplasm
   Galantamine [extracellular space] <=> Galantamine [periplasm]

513. L-glutamate diffusion extracellular to periplasm
   L-glutamate [extracellular space] <=> L-glutamate [periplasm]

514. L-glutamate transport via ABC system, periplasmatic, EC 3.6.3.21
   ATP [cytosol] + L-glutamate [periplasm] + H2O [cytosol] => ADP [cytosol] + L-glutamate [cytosol] + H+ [cytosol] + phosphate [cytosol]

515. Glycyl-L-asparagine diffusion extracellular to periplasm
   Glycyl-L-asparagine [extracellular space] <=> Glycyl-L-asparagine [periplasm]

516. Glycyl-L-asparagine transport via ABC system, periplasmatic
   ATP [cytosol] + Glycyl-L-asparagine [periplasm] + H2O [cytosol] => ADP [cytosol] + Glycyl-L-asparagine [cytosol] + H+ [cytosol] + phosphate [cytosol]

517. Glycyl-L-aspartate diffusion extracellular to periplasm
   Glycyl-L-aspartate [extracellular space] <=> Glycyl-L-aspartate [periplasm]

518. Glycyl-L-aspartate transport via ABC system, periplasmatic
   ATP [cytosol] + Glycyl-L-aspartate [periplasm] + H2O [cytosol] => ADP [cytosol] + Glycyl-L-aspartate [cytosol] + H+ [cytosol] + phosphate [cytosol]

519. glycine betaine diffusion extracellular to periplasm
   glycine betaine [extracellular space] <=> glycine betaine [periplasm]

520. Glycine betaine transport via ABC system, periplasmatic
   ATP [cytosol] + glycine betaine [periplasm] + H2O [cytosol] => ADP [cytosol] + glycine betaine [cytosol] + H+ [cytosol] + phosphate [cytosol]

521. Glycerol 3-phosphate diffusion extracellular to periplasm
   Glycerol 3-phosphate [extracellular space] <=> Glycerol 3-phosphate [periplasm]

522. sn-Glycerol 3-phosphate transport via ABC system, periplasmatic, EC 3.6.3.20
   ATP [cytosol] + Glycerol 3-phosphate [periplasm] + H2O [cytosol] => ADP [cytosol] + Glycerol 3-phosphate [cytosol] + H+ [cytosol] + phosphate [cytosol]

523. glycerol-3-phosphate transport in via proton symport irreversible, periplasmatic
   Glycerol 3-phosphate [periplasm] + H+ [periplasm] => Glycerol 3-phosphate [cytosol] + H+ [cytosol]

524. glycolate diffusion extracellular to periplasm
   glycolate [extracellular space] <=> glycolate [periplasm]

525. glycolate transport via proton symport, reversible, periplasmatic
   glycolate [periplasm] + H+ [periplasm] <=> glycolate [cytosol] + H+ [cytosol]

526. Gly-Cys diffusion extracellular to periplasm
   Gly-Cys [extracellular space] <=> Gly-Cys [periplasm]

527. Gly-Cys ABC transporter, periplasmatic
   ATP [cytosol] + Gly-Cys [periplasm] + H2O [cytosol] => ADP [cytosol] + Gly-Cys [cytosol] + H+ [cytosol] + phosphate [cytosol]

528. Glycyl-L-glutamine diffusion extracellular to periplasm
   Glycyl-L-glutamine [extracellular space] <=> Glycyl-L-glutamine [periplasm]

529. Glycyl-L-glutamine transport via ABC system, periplasmatic
   ATP [cytosol] + Glycyl-L-glutamine [periplasm] + H2O [cytosol] => ADP [cytosol] + Glycyl-L-glutamine [cytosol] + H+ [cytosol] + phosphate [cytosol]

530. Glycyl-L-glutamate diffusion extracellular to periplasm
   Glycyl-L-glutamate [extracellular space] <=> Glycyl-L-glutamate [periplasm]

531. Glycyl-L-glutamate transport via ABC system, periplasmatic
   ATP [cytosol] + Glycyl-L-glutamate [periplasm] + H2O [cytosol] => ADP [cytosol] + Glycyl-L-glutamate [cytosol] + H+ [cytosol] + phosphate [cytosol]

532. Glycylleucine diffusion extracellular to periplasm
   Glycylleucine [extracellular space] <=> Glycylleucine [periplasm]

533. Transport of Glycylleucine by the Apical Pept1 Amino Acid Transporters, periplasmatic
   Glycylleucine [periplasm] + H+ [periplasm] => Glycylleucine [cytosol] + H+ [cytosol]

534. Glycyl-L-methionine diffusion extracellular to periplasm
   Glycyl-L-methionine [extracellular space] <=> Glycyl-L-methionine [periplasm]

535. Glycyl-L-methionine transport via ABC system, periplasmatic
   ATP [cytosol] + Glycyl-L-methionine [periplasm] + H2O [cytosol] => ADP [cytosol] + Glycyl-L-methionine [cytosol] + H+ [cytosol] + phosphate [cytosol]

536. Glycylphenylalanine diffusion extracellular to periplasm
   Glycylphenylalanine [extracellular space] <=> Glycylphenylalanine [periplasm]

537. Glycyl-L-phenylalanine transport via ABC system, periplasmatic
   ATP [cytosol] + Glycylphenylalanine [periplasm] + H2O [cytosol] => ADP [cytosol] + Glycylphenylalanine [cytosol] + H+ [cytosol] + phosphate [cytosol]

538. Glycylproline diffusion extracellular to periplasm
   Glycylproline [extracellular space] <=> Glycylproline [periplasm]

539. Glycyl-L-proline transport via ABC system, periplasmatic
   ATP [cytosol] + Glycylproline [periplasm] + H2O [cytosol] => ADP [cytosol] + Glycylproline [cytosol] + H+ [cytosol] + phosphate [cytosol]

540. Glycyl-L-tyrosine diffusion extracellular to periplasm
   Glycyl-L-tyrosine [extracellular space] <=> Glycyl-L-tyrosine [periplasm]

541. Glycyl-L-tyrosine transport via ABC system, periplasmatic
   ATP [cytosol] + Glycyl-L-tyrosine [periplasm] + H2O [cytosol] => ADP [cytosol] + Glycyl-L-tyrosine [cytosol] + H+ [cytosol] + phosphate [cytosol]

542. Glycine diffusion extracellular to periplasm
   Glycine [extracellular space] <=> Glycine [periplasm]

543. Glycine Reversible Transport via Proton Symport, periplasmatic
   Glycine [periplasm] + H+ [periplasm] <=> Glycine [cytosol] + H+ [cytosol]

544. Gemfibrozil 1-O-Beta-Glucuronide diffusion extracellular to periplasm
   Gemfibrozil 1-O-Beta-Glucuronide [extracellular space] <=> Gemfibrozil 1-O-Beta-Glucuronide [periplasm]

545. Glucuronate transport in via proton symport Gemfibrozil 1-O-Beta-Glucuronide, periplasmatic
   Gemfibrozil 1-O-Beta-Glucuronide [periplasm] + H+ [periplasm] => Gemfibrozil 1-O-Beta-Glucuronide [cytosol] + H+ [cytosol]

546. M3 Glucuronide diffusion extracellular to periplasm
   M3 Glucuronide [extracellular space] <=> M3 Glucuronide [periplasm]

547. Glucuronate transport in via proton symport M3 Glucuronide, periplasmatic
   M3 Glucuronide [periplasm] + H+ [periplasm] => M3 Glucuronide [cytosol] + H+ [cytosol]

548. beta-glucuronidase reaction product export Gemfibrozil M3 (Benzoic Acid Metabolite), periplasmatic
   Gemfibrozil M3 (Benzoic Acid Metabolite) [cytosol] => Gemfibrozil M3 (Benzoic Acid Metabolite) [periplasm]

549. Gemfibrozil M3 (Benzoic Acid Metabolite) diffusion extracellular to periplasm
   Gemfibrozil M3 (Benzoic Acid Metabolite) [extracellular space] <=> Gemfibrozil M3 (Benzoic Acid Metabolite) [periplasm]

550. M2 Glucuronide diffusion extracellular to periplasm
   M2 Glucuronide [extracellular space] <=> M2 Glucuronide [periplasm]

551. Glucuronate transport in via proton symport M2 Glucuronide, periplasmatic
   M2 Glucuronide [periplasm] + H+ [periplasm] => M2 Glucuronide [cytosol] + H+ [cytosol]

552. beta-glucuronidase reaction product export Gemfibrozil M2 (Benzyl Alcohol Metabolite), periplasmatic
   Gemfibrozil M2 (Benzyl Alcohol Metabolite) [cytosol] => Gemfibrozil M2 (Benzyl Alcohol Metabolite) [periplasm]

553. Gemfibrozil M2 (Benzyl Alcohol Metabolite) diffusion extracellular to periplasm
   Gemfibrozil M2 (Benzyl Alcohol Metabolite) [extracellular space] <=> Gemfibrozil M2 (Benzyl Alcohol Metabolite) [periplasm]

554. M1 Glucuronide diffusion extracellular to periplasm
   M1 Glucuronide [extracellular space] <=> M1 Glucuronide [periplasm]

555. Glucuronate transport in via proton symport M1 Glucuronide, periplasmatic
   M1 Glucuronide [periplasm] + H+ [periplasm] => M1 Glucuronide [cytosol] + H+ [cytosol]

556. beta-glucuronidase reaction product export Gemfibrozil M1 (4-Ring Hydroxylated Metabolite), periplasmatic
   Gemfibrozil M1 (4-Ring Hydroxylated Metabolite) [cytosol] => Gemfibrozil M1 (4-Ring Hydroxylated Metabolite) [periplasm]

557. Gemfibrozil M1 (4-Ring Hydroxylated Metabolite) diffusion extracellular to periplasm
   Gemfibrozil M1 (4-Ring Hydroxylated Metabolite) [extracellular space] <=> Gemfibrozil M1 (4-Ring Hydroxylated Metabolite) [periplasm]

558. beta-glucuronidase reaction product export Gemfibrozil, periplasmatic
   Gemfibrozil [cytosol] => Gemfibrozil [periplasm]

559. Gemfibrozil diffusion extracellular to periplasm
   Gemfibrozil [extracellular space] <=> Gemfibrozil [periplasm]

560. Guanosine diffusion extracellular to periplasm
   Guanosine [extracellular space] <=> Guanosine [periplasm]

561. Guanosine Transport in via Proton Symport Reversible, periplasmatic
   Guanosine [periplasm] + H+ [periplasm] <=> Guanosine [cytosol] + H+ [cytosol]

562. glucuronide-thiomethyl-acetaminophen conjugate diffusion extracellular to periplasm
   glucuronide-thiomethyl-acetaminophen conjugate [extracellular space] <=> glucuronide-thiomethyl-acetaminophen conjugate [periplasm]

563. Glucuronate transport in via proton symport glucuronide-thiomethyl-acetaminophen conjugate, periplasmatic
   glucuronide-thiomethyl-acetaminophen conjugate [periplasm] + H+ [periplasm] => glucuronide-thiomethyl-acetaminophen conjugate [cytosol] + H+ [cytosol]

564. Water diffusion extracellular to periplasm
   H2O [extracellular space] <=> H2O [periplasm]

565. H2O Transport via Diffusion, periplasmatic
   H2O [periplasm] <=> H2O [cytosol]

566. Hexadecanoate (n-C16:0) diffusion extracellular to periplasm
   Hexadecanoate (n-C16:0) [extracellular space] <=> Hexadecanoate (n-C16:0) [periplasm]

567. Hexadecanoate transport via proton symport, periplasmatic
   H+ [periplasm] + Hexadecanoate (n-C16:0) [periplasm] => H+ [cytosol] + Hexadecanoate (n-C16:0) [cytosol]

568. hexanesulfonate diffusion extracellular to periplasm
   hexanesulfonate [extracellular space] <=> hexanesulfonate [periplasm]

569. hexanesulfonate transport via ABC system, periplasmatic
   ATP [cytosol] + H2O [cytosol] + hexanesulfonate [periplasm] => ADP [cytosol] + H+ [cytosol] + hexanesulfonate [cytosol] + phosphate [cytosol]

570. Mercury (Hg+2) ABC transporter, periplasmatic
   ATP [cytosol] + H2O [cytosol] + Hg2+ [cytosol] => ADP [cytosol] + H+ [cytosol] + Hg2+ [periplasm] + phosphate [cytosol]

571. Hg2+ diffusion extracellular to periplasm
   Hg2+ [extracellular space] <=> Hg2+ [periplasm]

572. L-histidine diffusion extracellular to periplasm
   L-histidine [extracellular space] <=> L-histidine [periplasm]

573. Transport of L-Histidine by Y+ Transporter, periplasmatic
   L-histidine [cytosol] <=> L-histidine [periplasm]

574. L-histidine transport via ABC system, periplasmatic, EC 3.6.3.21
   ATP [cytosol] + H2O [cytosol] + L-histidine [periplasm] => ADP [cytosol] + H+ [cytosol] + L-histidine [cytosol] + phosphate [cytosol]

575. Hesperetin 3,7-Diglucuronide diffusion extracellular to periplasm
   Hesperetin 3,7-Diglucuronide [extracellular space] <=> Hesperetin 3,7-Diglucuronide [periplasm]

576. Glucuronate transport in via proton symport Hesperetin 3 7-Diglucuronide, periplasmatic
   H+ [periplasm] + Hesperetin 3,7-Diglucuronide [periplasm] => H+ [cytosol] + Hesperetin 3,7-Diglucuronide [cytosol]

577. Hesperetin 3-O-Glucuronide 7-Sulfate diffusion extracellular to periplasm
   Hesperetin 3-O-Glucuronide 7-Sulfate [extracellular space] <=> Hesperetin 3-O-Glucuronide 7-Sulfate [periplasm]

578. Glucuronate transport in via proton symport Hesperetin 3-O-Glucuronide 7-Sulfate, periplasmatic
   H+ [periplasm] + Hesperetin 3-O-Glucuronide 7-Sulfate [periplasm] => H+ [cytosol] + Hesperetin 3-O-Glucuronide 7-Sulfate [cytosol]

579. Hesperetin 3-O-Glucuronide (Aglycone Of Hesperidin) diffusion extracellular to periplasm
   Hesperetin 3-O-Glucuronide (Aglycone Of Hesperidin) [extracellular space] <=> Hesperetin 3-O-Glucuronide (Aglycone Of Hesperidin) [periplasm]

580. Glucuronate transport in via proton symport Hesperetin 3-O-Glucuronide (Aglycone Of Hesperidin), periplasmatic
   H+ [periplasm] + Hesperetin 3-O-Glucuronide (Aglycone Of Hesperidin) [periplasm] => H+ [cytosol] + Hesperetin 3-O-Glucuronide (Aglycone Of Hesperidin) [cytosol]

581. beta-glucuronidase reaction product export Hesperetin 3-O-Glucuronide (Aglycone Of Hesperidin), periplasmatic
   Hesperetin 3-O-Glucuronide (Aglycone Of Hesperidin) [cytosol] => Hesperetin 3-O-Glucuronide (Aglycone Of Hesperidin) [periplasm]

582. beta-glucuronidase reaction product export Hesperetin 3-O-Sulfate, periplasmatic
   Hesperetin 3-O-Sulfate [cytosol] => Hesperetin 3-O-Sulfate [periplasm]

583. Hesperetin 3-O-Sulfate diffusion extracellular to periplasm
   Hesperetin 3-O-Sulfate [extracellular space] <=> Hesperetin 3-O-Sulfate [periplasm]

584. Hesperetin 7-O-Glucuronide 3-Sulfate diffusion extracellular to periplasm
   Hesperetin 7-O-Glucuronide 3-Sulfate [extracellular space] <=> Hesperetin 7-O-Glucuronide 3-Sulfate [periplasm]

585. Glucuronate transport in via proton symport Hesperetin 7-O-Glucuronide 3-Sulfate, periplasmatic
   H+ [periplasm] + Hesperetin 7-O-Glucuronide 3-Sulfate [periplasm] => H+ [cytosol] + Hesperetin 7-O-Glucuronide 3-Sulfate [cytosol]

586. Hesperetin 7-O-Glucuronide (Aglycone Of Hesperidin) diffusion extracellular to periplasm
   Hesperetin 7-O-Glucuronide (Aglycone Of Hesperidin) [extracellular space] <=> Hesperetin 7-O-Glucuronide (Aglycone Of Hesperidin) [periplasm]

587. Glucuronate transport in via proton symport Hesperetin 7-O-Glucuronide (Aglycone Of Hesperidin), periplasmatic
   H+ [periplasm] + Hesperetin 7-O-Glucuronide (Aglycone Of Hesperidin) [periplasm] => H+ [cytosol] + Hesperetin 7-O-Glucuronide (Aglycone Of Hesperidin) [cytosol]

588. beta-glucuronidase reaction product export Hesperetin 7-O-Glucuronide (Aglycone Of Hesperidin), periplasmatic
   Hesperetin 7-O-Glucuronide (Aglycone Of Hesperidin) [cytosol] => Hesperetin 7-O-Glucuronide (Aglycone Of Hesperidin) [periplasm]

589. beta-glucuronidase reaction product export Hesperetin 7-O-Sulfate, periplasmatic
   Hesperetin 7-O-Sulfate [cytosol] => Hesperetin 7-O-Sulfate [periplasm]

590. Hesperetin 7-O-Sulfate diffusion extracellular to periplasm
   Hesperetin 7-O-Sulfate [extracellular space] <=> Hesperetin 7-O-Sulfate [periplasm]

591. beta-glucuronidase reaction product export Hesperetin, periplasmatic
   Hesperetin [cytosol] => Hesperetin [periplasm]

592. Hesperetin diffusion extracellular to periplasm
   Hesperetin [extracellular space] <=> Hesperetin [periplasm]

593. Hypoxanthine diffusion extracellular to periplasm
   Hypoxanthine [extracellular space] <=> Hypoxanthine [periplasm]

594. Hypoxanthine transport irreversible, periplasmatic
   Hypoxanthine [periplasm] => Hypoxanthine [cytosol]

595. proton diffusion extracellular to periplasm
   H+ [extracellular space] <=> H+ [periplasm]

596. ibuprofen acyl glucuronide diffusion extracellular to periplasm
   ibuprofen acyl glucuronide [extracellular space] <=> ibuprofen acyl glucuronide [periplasm]

597. Glucuronate transport in via proton symport ibuprofen acyl glucuronide, periplasmatic
   H+ [periplasm] + ibuprofen acyl glucuronide [periplasm] => H+ [cytosol] + ibuprofen acyl glucuronide [cytosol]

598. beta-glucuronidase reaction product export ibuprofen-S, periplasmatic
   ibuprofen-S [cytosol] => ibuprofen-S [periplasm]

599. ibuprofen-S diffusion extracellular to periplasm
   ibuprofen-S [extracellular space] <=> ibuprofen-S [periplasm]

600. L-isoleucine diffusion extracellular to periplasm
   L-isoleucine [extracellular space] <=> L-isoleucine [periplasm]

601. L-isoleucine transport via ABC system, periplasmatic
   ATP [cytosol] + H2O [cytosol] + L-isoleucine [periplasm] => ADP [cytosol] + H+ [cytosol] + L-isoleucine [cytosol] + phosphate [cytosol]

602. L-isoleucine reversible transport via proton symport, periplasmatic
   H+ [periplasm] + L-isoleucine [periplasm] <=> H+ [cytosol] + L-isoleucine [cytosol]

603. Transport of L-Isoleucine  via Sodium Symport, periplasmatic
   L-isoleucine [periplasm] + Sodium [periplasm] => L-isoleucine [cytosol] + Sodium [cytosol]

604. Indomethacin Glucuronide diffusion extracellular to periplasm
   Indomethacin Glucuronide [extracellular space] <=> Indomethacin Glucuronide [periplasm]

605. Glucuronate transport in via proton symport Indomethacin Glucuronide, periplasmatic
   H+ [periplasm] + Indomethacin Glucuronide [periplasm] => H+ [cytosol] + Indomethacin Glucuronide [cytosol]

606. beta-glucuronidase reaction product export Indomethacin, periplasmatic
   Indomethacin [cytosol] => Indomethacin [periplasm]

607. Indomethacin diffusion extracellular to periplasm
   Indomethacin [extracellular space] <=> Indomethacin [periplasm]

608. Indole diffusion extracellular to periplasm
   Indole [extracellular space] <=> Indole [periplasm]

609. Indole transport via proton symport, reversible, periplasmatic
   H+ [periplasm] + Indole [periplasm] <=> H+ [cytosol] + Indole [cytosol]

610. Inosine diffusion extracellular to periplasm
   Inosine [extracellular space] <=> Inosine [periplasm]

611. Inosine Transport in via Proton Symport, Reversible, periplasmatic
   H+ [periplasm] + Inosine [periplasm] <=> H+ [cytosol] + Inosine [cytosol]

612. Indanyl Glucuronide M1 diffusion extracellular to periplasm
   Indanyl Glucuronide M1 [extracellular space] <=> Indanyl Glucuronide M1 [periplasm]

613. Glucuronate transport in via proton symport Indanyl Glucuronide M1, periplasmatic
   H+ [periplasm] + Indanyl Glucuronide M1 [periplasm] => H+ [cytosol] + Indanyl Glucuronide M1 [cytosol]

614. beta-glucuronidase reaction product export Indinavir, periplasmatic
   Indinavir [cytosol] => Indinavir [periplasm]

615. Indinavir diffusion extracellular to periplasm
   Indinavir [extracellular space] <=> Indinavir [periplasm]

616. Isethionic acid diffusion extracellular to periplasm
   Isethionic acid [extracellular space] <=> Isethionic acid [periplasm]

617. isethionate transport via ABC system, periplasmatic
   ATP [cytosol] + H2O [cytosol] + Isethionic acid [periplasm] => ADP [cytosol] + H+ [cytosol] + Isethionic acid [cytosol] + phosphate [cytosol]

618. Isosorbide 5-Mononitrate 2-Beta-D-Glucuronide diffusion extracellular to periplasm
   Isosorbide 5-Mononitrate 2-Beta-D-Glucuronide [extracellular space] <=> Isosorbide 5-Mononitrate 2-Beta-D-Glucuronide [periplasm]

619. Glucuronate transport in via proton symport Isosorbide 5-Mononitrate 2-Beta-D-Glucuronide, periplasmatic
   H+ [periplasm] + Isosorbide 5-Mononitrate 2-Beta-D-Glucuronide [periplasm] => H+ [cytosol] + Isosorbide 5-Mononitrate 2-Beta-D-Glucuronide [cytosol]

620. beta-glucuronidase reaction product export Isosorbide 5-Mononitrate, periplasmatic
   Isosorbide 5-Mononitrate [cytosol] => Isosorbide 5-Mononitrate [periplasm]

621. Isosorbide 5-Mononitrate  diffusion extracellular to periplasm
   Isosorbide 5-Mononitrate [extracellular space] <=> Isosorbide 5-Mononitrate [periplasm]

622. Ketoprofen Glucuronide diffusion extracellular to periplasm
   Ketoprofen Glucuronide [extracellular space] <=> Ketoprofen Glucuronide [periplasm]

623. Glucuronate transport in via proton symport Ketoprofen Glucuronide, periplasmatic
   H+ [periplasm] + Ketoprofen Glucuronide [periplasm] => H+ [cytosol] + Ketoprofen Glucuronide [cytosol]

624. beta-glucuronidase reaction product export Ketoprofen (2-(3-Benzoylphenyl)Propionic Acid), periplasmatic
   Ketoprofen (2-(3-Benzoylphenyl)Propionic Acid) [cytosol] => Ketoprofen (2-(3-Benzoylphenyl)Propionic Acid) [periplasm]

Subsystem: Transport, periplasmatic